Metabolic pathways - Kosakonia radicincitans (part 2 of 10)
KEGG pathway krd01100
Organism: Kosakonia radicincitans (Prokaryotes > Bacteria > Enterobacteria > Kosakonia)
Genes are placed on KEGG's reference pathway by orthology. The organism may not use every step.

[De novo purine biosynthesis, PRPP + glutamine => IMP (module M00048, complete in this genome)]
(9) 1-(5'-Phosphoribosyl)-5-amino-4-(N-succinocarboxamide)-imidazole <=> 1-(5'-Phosphoribosyl)-5-amino-4-imidazolecarboxamide. 1-(5'-Phosphoribosyl)-5-amino-4-(N-succinocarboxamide)-imidazole <=> Fumarate + 1-(5'-Phosphoribosyl)-5-amino-4-imidazolecarboxamide (R04559, EC 4.3.2.2). Catalysed by adenylosuccinate lyase: A3780_08995.
(10) 1-(5'-Phosphoribosyl)-5-amino-4-imidazolecarboxamide <=> 1-(5'-Phosphoribosyl)-5-formamido-4-imidazolecarboxamide. 10-Formyltetrahydrofolate + 1-(5'-Phosphoribosyl)-5-amino-4-imidazolecarboxamide <=> Tetrahydrofolate + 1-(5'-Phosphoribosyl)-5-formamido-4-imidazolecarboxamide (R04560, EC 2.1.2.3). Catalysed by phosphoribosylaminoimidazolecarboxamide formyltransferase / IMP cyclohydrolase: purH (A3780_26030).
(11) 1-(5'-Phosphoribosyl)-5-formamido-4-imidazolecarboxamide <=> IMP. IMP + H2O <=> 1-(5'-Phosphoribosyl)-5-formamido-4-imidazolecarboxamide (R01127, EC 3.5.4.10). Catalysed by phosphoribosylaminoimidazolecarboxamide formyltransferase / IMP cyclohydrolase: purH.

[Pentose phosphate pathway (Pentose phosphate cycle) (module M00004, complete in this genome)]
(1) beta-D-Glucose 6-phosphate <=> D-Glucono-1,5-lactone 6-phosphate. beta-D-Glucose 6-phosphate + NADP+ <=> D-Glucono-1,5-lactone 6-phosphate + NADPH + H+ (R02736, EC 1.1.1.363, 1.1.1.49). Catalysed by glucose-6-phosphate 1-dehydrogenase: A3780_13760. Alternatively: beta-D-Glucose 6-phosphate + NAD+ <=> D-Glucono-1,5-lactone 6-phosphate + NADH + H+ (R10907, EC 1.1.1.363). Catalysed by glucose-6-phosphate 1-dehydrogenase: A3780_13760.
(2) D-Glucono-1,5-lactone 6-phosphate <=> 6-Phospho-D-gluconate. D-Glucono-1,5-lactone 6-phosphate + H2O <=> 6-Phospho-D-gluconate (R02035, EC 3.1.1.31). Catalysed by 6-phosphogluconolactonase: A3780_01220, A3780_06890.
(3) 6-Phospho-D-gluconate <=> D-Ribulose 5-phosphate. 6-Phospho-D-gluconate + NADP+ <=> D-Ribulose 5-phosphate + CO2 + NADPH + H+ (R01528, EC 1.1.1.44). Catalysed by 6-phosphogluconate dehydrogenase: A3780_14905. Alternatively: 6-Phospho-D-gluconate + NAD+ <=> D-Ribulose 5-phosphate + CO2 + NADH + H+ (R10221, EC 1.1.1.343). Catalysed by 6-phosphogluconate dehydrogenase: A3780_14905.
(4) D-Ribulose 5-phosphate <=> D-Xylulose 5-phosphate (R01529, EC 5.1.3.1). Catalysed by ribulose-phosphate 3-epimerase: A3780_22910.
(5) From the product of step 3: D-Ribulose 5-phosphate <=> D-Ribose 5-phosphate. D-Ribose 5-phosphate <=> D-Ribulose 5-phosphate (R01056, EC 5.3.1.6). Catalysed by ribose 5-phosphate isomerase A: A3780_20010; ribose 5-phosphate isomerase B: A3780_00400.
(6) D-Ribose 5-phosphate + D-Xylulose 5-phosphate <=> Sedoheptulose 7-phosphate + D-Glyceraldehyde 3-phosphate. Sedoheptulose 7-phosphate + D-Glyceraldehyde 3-phosphate <=> D-Ribose 5-phosphate + D-Xylulose 5-phosphate (R01641, EC 2.2.1.1). Catalysed by transketolase: A3780_05895, A3780_05900, A3780_15960, A3780_15965, A3780_16835, A3780_20055.
(7) Sedoheptulose 7-phosphate + D-Glyceraldehyde 3-phosphate <=> D-Erythrose 4-phosphate + D-Fructose 6-phosphate (R08575, EC 2.2.1.2). Catalysed by transaldolase: A3780_02385, A3780_16830.
(8) D-Erythrose 4-phosphate + D-Xylulose 5-phosphate <=> D-Fructose 6-phosphate + D-Glyceraldehyde 3-phosphate. D-Fructose 6-phosphate + D-Glyceraldehyde 3-phosphate <=> D-Erythrose 4-phosphate + D-Xylulose 5-phosphate (R01067, EC 2.2.1.1). Catalysed by transketolase: A3780_05895, A3780_05900, A3780_15960, A3780_15965, A3780_16835, A3780_20055.
(9) D-Fructose 6-phosphate <=> alpha-D-Glucose 6-phosphate. alpha-D-Glucose 6-phosphate <=> D-Fructose 6-phosphate (R13199, EC 5.3.1.9). Catalysed by glucose-6-phosphate isomerase: pgi (A3780_26140).
(10) alpha-D-Glucose 6-phosphate <=> beta-D-Glucose 6-phosphate (R02739, EC 5.1.3.15, 5.3.1.9). Catalysed by glucose-6-phosphate 1-epimerase: A3780_09230; glucose-6-phosphate isomerase: pgi.

[Heme biosynthesis, plants and bacteria, glutamate => heme (module M00121, complete in this genome)]
(1) L-Glutamate <=> L-Glutamyl-tRNA(Glu). tRNA(Glu) + L-Glutamate + ATP <=> L-Glutamyl-tRNA(Glu) + Diphosphate + AMP (R05578, EC 6.1.1.17). Catalysed by glutamyl-tRNA synthetase: gltX (A3780_16675).
(2) L-Glutamyl-tRNA(Glu) <=> (S)-4-Amino-5-oxopentanoate. L-Glutamyl-tRNA(Glu) + NADPH + H+ <=> (S)-4-Amino-5-oxopentanoate + tRNA(Glu) + NADP+ (R04109, EC 1.2.1.70). Catalysed by glutamyl-tRNA reductase: hemA (A3780_12550).
(3) (S)-4-Amino-5-oxopentanoate <=> 5-Aminolevulinate. 5-Aminolevulinate <=> (S)-4-Amino-5-oxopentanoate (R02272, EC 5.4.3.8). Catalysed by glutamate-1-semialdehyde 2,1-aminomutase: A3780_02995.
(4) 5-Aminolevulinate <=> Porphobilinogen. 2 5-Aminolevulinate <=> Porphobilinogen + 2 H2O (R00036, EC 4.2.1.24). Catalysed by porphobilinogen synthase: A3780_04145, A3780_10555.
(5) Porphobilinogen <=> Hydroxymethylbilane. 4 Porphobilinogen + H2O <=> Hydroxymethylbilane + 4 Ammonia (R00084, EC 2.5.1.61). Catalysed by hydroxymethylbilane synthase: hemC (A3780_25610).
(6) Hydroxymethylbilane <=> Uroporphyrinogen III. Hydroxymethylbilane <=> Uroporphyrinogen III + H2O (R03165, EC 4.2.1.75). Catalysed by uroporphyrinogen-III synthase: hemD (A3780_25605).
(7) Uroporphyrinogen III <=> Coproporphyrinogen III. Uroporphyrinogen III <=> Coproporphyrinogen III + 4 CO2 (R03197, EC 4.1.1.37). Catalysed by uroporphyrinogen decarboxylase: hemE (A3780_26000).
(8) Coproporphyrinogen III <=> Protoporphyrinogen IX. Coproporphyrinogen III + Oxygen <=> Protoporphyrinogen IX + 2 CO2 + 2 H2O (R03220, EC 1.3.3.3). Catalysed by coproporphyrinogen III oxidase: A3780_16820. Alternatively: Coproporphyrinogen III + 2 S-Adenosyl-L-methionine <=> Protoporphyrinogen IX + 2 CO2 + 2 L-Methionine + 2 5'-Deoxyadenosine (R06895, EC 1.3.98.3). Catalysed by oxygen-independent coproporphyrinogen III oxidase: A3780_24955.
(9) Protoporphyrinogen IX <=> Protoporphyrin. Protoporphyrinogen IX + 3 Quinone <=> Protoporphyrin + 3 Hydroquinone (R09489, EC 1.3.5.3). Catalysed by menaquinone-dependent protoporphyrinogen oxidase: hemG (A3780_25830). Alternatively: Protoporphyrinogen IX + 3 Acceptor <=> Protoporphyrin + 3 Reduced acceptor (R12605, EC 1.3.99.-). Catalysed by protoporphyrinogen IX oxidase: A3780_09865.
(10) Protoporphyrin <=> Heme. Protoporphyrin + Fe2+ <=> Heme + 2 H+ (R00310, EC 4.98.1.1). Catalysed by protoporphyrin/coproporphyrin ferrochelatase: A3780_04895.

[Valine/isoleucine biosynthesis, pyruvate => valine / 2-oxobutanoate => isoleucine (module M00019, complete in this genome)]
(1) Pyruvate <=> (S)-2-Acetolactate. (S)-2-Acetolactate + CO2 <=> 2 Pyruvate (R00226, EC 2.2.1.6). Catalysed by acetolactate synthase I/II/III large subunit: A3780_02655, A3780_20895, A3780_24555, A3780_25455; acetolactate synthase I/III small subunit: ilvH (A3780_02660), A3780_24550; acetolactate synthase II small subunit: ilvM (A3780_25460).
(2) (S)-2-Acetolactate <=> 3-Hydroxy-3-methyl-2-oxobutanoic acid (R05071, EC 1.1.1.86). Catalysed by ketol-acid reductoisomerase: A3780_25485.
(3) 3-Hydroxy-3-methyl-2-oxobutanoic acid => (R)-2,3-Dihydroxy-3-methylbutanoate. (R)-2,3-Dihydroxy-3-methylbutanoate + NADP+ <=> 3-Hydroxy-3-methyl-2-oxobutanoic acid + NADPH + H+ (R04440, EC 1.1.1.86). Catalysed by ketol-acid reductoisomerase: A3780_25485.
- Alternative to steps 2-3: (S)-2-Acetolactate => (R)-2,3-Dihydroxy-3-methylbutanoate. (R)-2,3-Dihydroxy-3-methylbutanoate + NADP+ <=> (S)-2-Acetolactate + NADPH + H+ (R04439, EC 1.1.1.86). Catalysed by ketol-acid reductoisomerase: A3780_25485.
(4) (R)-2,3-Dihydroxy-3-methylbutanoate <=> 3-Methyl-2-oxobutanoic acid. (R)-2,3-Dihydroxy-3-methylbutanoate <=> 3-Methyl-2-oxobutanoic acid + H2O (R04441, EC 4.2.1.9). Catalysed by dihydroxy-acid dehydratase: A3780_25470.
(5) 3-Methyl-2-oxobutanoic acid <=> L-Valine. L-Valine + 2-Oxoglutarate <=> 3-Methyl-2-oxobutanoic acid + L-Glutamate (R01214, EC 2.6.1.42). Catalysed by branched-chain amino acid aminotransferase: A3780_25465.
(6) New starting compound: 2-Oxobutanoate <=> (S)-2-Aceto-2-hydroxybutanoate. Pyruvate + 2-Oxobutanoate <=> (S)-2-Aceto-2-hydroxybutanoate + CO2 (R08648, EC 2.2.1.6). Catalysed by acetolactate synthase I/II/III large subunit: A3780_02655, A3780_20895, A3780_24555, A3780_25455; acetolactate synthase I/III small subunit: ilvH, A3780_24550; acetolactate synthase II small subunit: ilvM.
(7) (S)-2-Aceto-2-hydroxybutanoate <=> (R)-3-Hydroxy-3-methyl-2-oxopentanoate (R05069, EC 1.1.1.86). Catalysed by ketol-acid reductoisomerase: A3780_25485.
(8) (R)-3-Hydroxy-3-methyl-2-oxopentanoate => (R)-2,3-Dihydroxy-3-methylpentanoate. (R)-2,3-Dihydroxy-3-methylpentanoate + NADP+ <=> (R)-3-Hydroxy-3-methyl-2-oxopentanoate + NADPH + H+ (R05068, EC 1.1.1.86). Catalysed by ketol-acid reductoisomerase: A3780_25485.
(9) (R)-2,3-Dihydroxy-3-methylpentanoate <=> (S)-3-Methyl-2-oxopentanoic acid. (R)-2,3-Dihydroxy-3-methylpentanoate <=> (S)-3-Methyl-2-oxopentanoic acid + H2O (R05070, EC 4.2.1.9). Catalysed by dihydroxy-acid dehydratase: A3780_25470.
(10) (S)-3-Methyl-2-oxopentanoic acid <=> L-Isoleucine. L-Isoleucine + 2-Oxoglutarate <=> (S)-3-Methyl-2-oxopentanoic acid + L-Glutamate (R02199, EC 2.6.1.42). Catalysed by branched-chain amino acid aminotransferase: A3780_25465.

[Methionine salvage pathway (module M00034, complete in this genome)]
(1) L-Methionine <=> S-Adenosyl-L-methionine. Orthophosphate + Diphosphate + S-Adenosyl-L-methionine <=> ATP + L-Methionine + H2O (R00177, EC 2.5.1.6). Catalysed by S-adenosylmethionine synthetase: A3780_20075.
(2) S-Adenosyl-L-methionine <=> S-Adenosylmethioninamine. S-Adenosyl-L-methionine + H+ <=> S-Adenosylmethioninamine + CO2 (R00178, EC 4.1.1.50). Catalysed by S-adenosylmethionine decarboxylase: A3780_02870.
(3) S-Adenosylmethioninamine <=> 5'-Methylthioadenosine. S-Adenosylmethioninamine + Putrescine <=> 5'-Methylthioadenosine + Spermidine (R01920, EC 2.5.1.16). Catalysed by spermidine synthase: A3780_02875.
(4) 5'-Methylthioadenosine <=> 5-Methylthio-D-ribose. 5'-Methylthioadenosine + H2O <=> Adenine + 5-Methylthio-D-ribose (R01401, EC 3.2.2.9). Catalysed by adenosylhomocysteine nucleosidase: A3780_03025.
(5) 5-Methylthio-D-ribose <=> S-Methyl-5-thio-D-ribose 1-phosphate. ATP + 5-Methylthio-D-ribose <=> ADP + S-Methyl-5-thio-D-ribose 1-phosphate (R04143, EC 2.7.1.100). Catalysed by 5-methylthioribose kinase: A3780_06065.
- Alternative to steps 4-5: 5'-Methylthioadenosine <=> S-Methyl-5-thio-D-ribose 1-phosphate. 5'-Methylthioadenosine + Orthophosphate <=> Adenine + S-Methyl-5-thio-D-ribose 1-phosphate (R01402, EC 2.4.2.28). Catalysed by purine-nucleoside/S-methyl-5'-thioadenosine phosphorylase / adenosine deaminase: A3780_17475.
(6) S-Methyl-5-thio-D-ribose 1-phosphate <=> S-Methyl-5-thio-D-ribulose 1-phosphate (R04420, EC 5.3.1.23). Catalysed by methylthioribose-1-phosphate isomerase: A3780_06070.
(7) S-Methyl-5-thio-D-ribulose 1-phosphate <=> 2,3-Diketo-5-methylthiopentyl-1-phosphate. S-Methyl-5-thio-D-ribulose 1-phosphate <=> 2,3-Diketo-5-methylthiopentyl-1-phosphate + H2O (R07392, EC 4.2.1.109). Catalysed by methylthioribulose-1-phosphate dehydratase: A3780_06235.
(8) 2,3-Diketo-5-methylthiopentyl-1-phosphate <=> 2-Hydroxy-3-keto-5-methylthiopentenyl-1-phosphate. Reaction R07393. No gene is listed for this step.
(9) 2-Hydroxy-3-keto-5-methylthiopentenyl-1-phosphate <=> 1,2-Dihydroxy-5-(methylthio)pent-1-en-3-one. Reaction R07394. No gene is listed for this step.
- Alternative to steps 8-9: 2,3-Diketo-5-methylthiopentyl-1-phosphate <=> 1,2-Dihydroxy-5-(methylthio)pent-1-en-3-one. 2,3-Diketo-5-methylthiopentyl-1-phosphate + H2O <=> 1,2-Dihydroxy-5-(methylthio)pent-1-en-3-one + Orthophosphate (R07395, EC 3.1.3.77). Catalysed by enolase-phosphatase E1: A3780_06230.
(10) 1,2-Dihydroxy-5-(methylthio)pent-1-en-3-one <=> 4-Methylthio-2-oxobutanoic acid. 1,2-Dihydroxy-5-(methylthio)pent-1-en-3-one + Oxygen <=> 4-Methylthio-2-oxobutanoic acid + Formate (R07364, EC 1.13.11.54). Catalysed by 1,2-dihydroxy-3-keto-5-methylthiopentene dioxygenase: A3780_06225.
(11) 4-Methylthio-2-oxobutanoic acid => L-Methionine. 4-Methylthio-2-oxobutanoic acid + L-Glutamate <=> L-Methionine + 2-Oxoglutarate (R07396, EC 2.6.1.57). Catalysed by aromatic-amino-acid transaminase: A3780_21690, A3780_26285. Alternatively: L-Glutamine + 4-Methylthio-2-oxobutanoic acid <=> 2-Oxoglutaramate + L-Methionine (R12507, EC 2.6.1.117). Catalysed by L-glutamine---4-(methylsulfanyl)-2-oxobutanoate aminotransferase: A3780_21720.

[Histidine biosynthesis, PRPP => histidine (module M00026, complete in this genome)]
(1) 5-Phospho-alpha-D-ribose 1-diphosphate <=> 1-(5-Phospho-D-ribosyl)-ATP. 1-(5-Phospho-D-ribosyl)-ATP + Diphosphate <=> ATP + 5-Phospho-alpha-D-ribose 1-diphosphate (R01071, EC 2.4.2.17). Catalysed by ATP phosphoribosyltransferase: hisG (A3780_14850).
(2) 1-(5-Phospho-D-ribosyl)-ATP <=> Phosphoribosyl-AMP. 1-(5-Phospho-D-ribosyl)-ATP + H2O <=> Phosphoribosyl-AMP + Diphosphate (R04035, EC 3.6.1.31). Catalysed by phosphoribosyl-AMP cyclohydrolase / phosphoribosyl-ATP pyrophosphohydrolase: A3780_14885.
(3) Phosphoribosyl-AMP <=> 5-(5-Phospho-D-ribosylaminoformimino)-1-(5-phosphoribosyl)-imidazole-4-carboxamide. Phosphoribosyl-AMP + H2O <=> 5-(5-Phospho-D-ribosylaminoformimino)-1-(5-phosphoribosyl)-imidazole-4-carboxamide (R04037, EC 3.5.4.19). Catalysed by phosphoribosyl-AMP cyclohydrolase / phosphoribosyl-ATP pyrophosphohydrolase: A3780_14885.
(4) 5-(5-Phospho-D-ribosylaminoformimino)-1-(5-phosphoribosyl)-imidazole-4-carboxamide <=> N-(5'-Phospho-D-1'-ribulosylformimino)-5-amino-1-(5''-phospho-D-ribosyl)-4-imidazolecarboxamide (R04640, EC 5.3.1.16). Catalysed by phosphoribosylformimino-5-aminoimidazole carboxamide ribotide isomerase: A3780_14875.
(5) N-(5'-Phospho-D-1'-ribulosylformimino)-5-amino-1-(5''-phospho-D-ribosyl)-4-imidazolecarboxamide <=> D-erythro-1-(Imidazol-4-yl)glycerol 3-phosphate. N-(5'-Phospho-D-1'-ribulosylformimino)-5-amino-1-(5''-phospho-D-ribosyl)-4-imidazolecarboxamide + L-Glutamine <=> D-erythro-1-(Imidazol-4-yl)glycerol 3-phosphate + 1-(5'-Phosphoribosyl)-5-amino-4-imidazolecarboxamide + L-Glutamate (R04558, EC 4.3.2.10). Catalysed by imidazole glycerol-phosphate synthase subunit HisF: A3780_14880; imidazole glycerol-phosphate synthase subunit HisH: hisH (A3780_14870).
(6) D-erythro-1-(Imidazol-4-yl)glycerol 3-phosphate <=> 3-(Imidazol-4-yl)-2-oxopropyl phosphate. D-erythro-1-(Imidazol-4-yl)glycerol 3-phosphate <=> 3-(Imidazol-4-yl)-2-oxopropyl phosphate + H2O (R03457, EC 4.2.1.19). Catalysed by imidazoleglycerol-phosphate dehydratase / histidinol-phosphatase: A3780_14865.
(7) 3-(Imidazol-4-yl)-2-oxopropyl phosphate <=> L-Histidinol phosphate. L-Histidinol phosphate + 2-Oxoglutarate <=> 3-(Imidazol-4-yl)-2-oxopropyl phosphate + L-Glutamate (R03243, EC 2.6.1.9). Catalysed by histidinol-phosphate aminotransferase: A3780_14860.
(8) L-Histidinol phosphate <=> L-Histidinol. L-Histidinol phosphate + H2O <=> L-Histidinol + Orthophosphate (R03013, EC 3.1.3.15). Catalysed by imidazoleglycerol-phosphate dehydratase / histidinol-phosphatase: A3780_14865; histidinol-phosphatase: A3780_09685.
(9) L-Histidinol <=> L-Histidinal. L-Histidinol + NAD+ <=> L-Histidinal + NADH + H+ (R03012, EC 1.1.1.23). Catalysed by histidinol dehydrogenase: hisD (A3780_14855).
(10) L-Histidinal <=> L-Histidine. L-Histidinal + H2O + NAD+ <=> L-Histidine + NADH + H+ (R01163, EC 1.1.1.23). Catalysed by histidinol dehydrogenase: hisD.

[KDO2-lipid A biosynthesis, Raetz pathway, LpxL-LpxM type (module M00060, complete in this genome)]
(1) UDP-N-acetyl-alpha-D-glucosamine <=> UDP-3-O-(3-hydroxytetradecanoyl)-N-acetylglucosamine. (3R)-3-Hydroxytetradecanoyl-[acyl-carrier protein] + UDP-N-acetyl-alpha-D-glucosamine <=> Acyl-carrier protein + UDP-3-O-(3-hydroxytetradecanoyl)-N-acetylglucosamine (R04567, EC 2.3.1.129). Catalysed by UDP-N-acetylglucosamine acyltransferase: A3780_03125.
(2) UDP-3-O-(3-hydroxytetradecanoyl)-N-acetylglucosamine <=> UDP-3-O-(3-hydroxytetradecanoyl)-D-glucosamine. UDP-3-O-(3-hydroxytetradecanoyl)-N-acetylglucosamine + H2O <=> UDP-3-O-(3-hydroxytetradecanoyl)-D-glucosamine + Acetate (R04587, EC 3.5.1.108). Catalysed by UDP-3-O-[3-hydroxymyristoyl] N-acetylglucosamine deacetylase: lpxC (A3780_02745).
(3) UDP-3-O-(3-hydroxytetradecanoyl)-D-glucosamine <=> UDP-2,3-bis(3-hydroxytetradecanoyl)glucosamine. UDP-3-O-(3-hydroxytetradecanoyl)-D-glucosamine + (3R)-3-Hydroxytetradecanoyl-[acyl-carrier protein] <=> UDP-2,3-bis(3-hydroxytetradecanoyl)glucosamine + Acyl-carrier protein (R04550, EC 2.3.1.191). Catalysed by UDP-3-O-[3-hydroxymyristoyl] glucosamine N-acyltransferase: lpxD (A3780_03115).
(4) UDP-2,3-bis(3-hydroxytetradecanoyl)glucosamine <=> Lipid X. UDP-2,3-bis(3-hydroxytetradecanoyl)glucosamine + H2O <=> UMP + Lipid X (R04549, EC 3.6.1.54). Catalysed by UDP-2,3-diacylglucosamine hydrolase: A3780_05220.
(5) UDP-2,3-bis(3-hydroxytetradecanoyl)glucosamine + Lipid X <=> Lipid A disaccharide. UDP-2,3-bis(3-hydroxytetradecanoyl)glucosamine + Lipid X <=> UDP + Lipid A disaccharide (R04606, EC 2.4.1.182). Catalysed by lipid-A-disaccharide synthase: lpxB (A3780_03130).
(6) Lipid A disaccharide <=> 2,3,2'3'-Tetrakis(3-hydroxytetradecanoyl)-D-glucosaminyl-1,6-beta-D-glucosamine 1,4'-bisphosphate. ATP + Lipid A disaccharide <=> ADP + 2,3,2'3'-Tetrakis(3-hydroxytetradecanoyl)-D-glucosaminyl-1,6-beta-D-glucosamine 1,4'-bisphosphate (R04657, EC 2.7.1.130). Catalysed by tetraacyldisaccharide 4'-kinase: lpxK (A3780_07815).
(7) 2,3,2'3'-Tetrakis(3-hydroxytetradecanoyl)-D-glucosaminyl-1,6-beta-D-glucosamine 1,4'-bisphosphate <=> 3-Deoxy-D-manno-octulosonyl-lipid IV(A). 2,3,2'3'-Tetrakis(3-hydroxytetradecanoyl)-D-glucosaminyl-1,6-beta-D-glucosamine 1,4'-bisphosphate + CMP-3-deoxy-D-manno-octulosonate <=> 3-Deoxy-D-manno-octulosonyl-lipid IV(A) + CMP (R04658, EC 2.4.99.12). Catalysed by 3-deoxy-D-manno-octulosonic-acid transferase: A3780_24180.
(8) 3-Deoxy-D-manno-octulosonyl-lipid IV(A) <=> KDO2-lipid IVA. 3-Deoxy-D-manno-octulosonyl-lipid IV(A) + CMP-3-deoxy-D-manno-octulosonate <=> KDO2-lipid IVA + CMP (R05074, EC 2.4.99.13). Catalysed by 3-deoxy-D-manno-octulosonic-acid transferase: A3780_24180.
(9) KDO2-lipid IVA <=> Lauroyl-KDO2-lipid IV(A). Dodecanoyl-[acyl-carrier protein] + KDO2-lipid IVA <=> Lauroyl-KDO2-lipid IV(A) + Acyl-carrier protein (R05146, EC 2.3.1.241). Catalysed by Kdo2-lipid IVA lauroyltransferase/acyltransferase: A3780_08595.
(10) Lauroyl-KDO2-lipid IV(A) <=> KDO2-lipid A. Tetradecanoyl-[acp] + Lauroyl-KDO2-lipid IV(A) <=> KDO2-lipid A + Acyl-carrier protein (R05075, EC 2.3.1.243). Catalysed by lauroyl-Kdo2-lipid IVA myristoyltransferase: A3780_13775.

[Glycolysis (Embden-Meyerhof pathway), glucose => pyruvate (module M00001, complete in this genome)]
(1) alpha-D-Glucose <=> alpha-D-Glucose 6-phosphate. ATP + alpha-D-Glucose <=> ADP + alpha-D-Glucose 6-phosphate (R01786, EC 2.7.1.2). Catalysed by glucokinase: glk (A3780_16350).
(2) alpha-D-Glucose 6-phosphate <=> D-Fructose 6-phosphate. Reaction R13199 (pgi), as in step 9 of module M00004.
(3) D-Fructose 6-phosphate <=> D-Fructose 1,6-bisphosphate. ATP + D-Fructose 6-phosphate <=> ADP + D-Fructose 1,6-bisphosphate (R00756, EC 2.7.1.11). Catalysed by 6-phosphofructokinase 1: A3780_25210; 6-phosphofructokinase 2: A3780_09415.
(4) D-Fructose 1,6-bisphosphate <=> Glycerone phosphate + D-Glyceraldehyde 3-phosphate (R01068, EC 4.1.2.13). Catalysed by fructose-bisphosphate aldolase, class II: A3780_00340, A3780_18510, A3780_18515, A3780_20035; fructose-bisphosphate aldolase, class I: A3780_15195.
(5) Glycerone phosphate <=> D-Glyceraldehyde 3-phosphate. D-Glyceraldehyde 3-phosphate <=> Glycerone phosphate (R01015, EC 5.3.1.1). Catalysed by triosephosphate isomerase (TIM): A3780_25230.
(6) D-Glyceraldehyde 3-phosphate <=> 3-Phospho-D-glyceroyl phosphate. D-Glyceraldehyde 3-phosphate + Orthophosphate + NAD+ <=> 3-Phospho-D-glyceroyl phosphate + NADH + H+ (R01061, EC 1.2.1.12). Catalysed by glyceraldehyde 3-phosphate dehydrogenase (phosphorylating): A3780_09235, A3780_11890, A3780_13090.
(7) 3-Phospho-D-glyceroyl phosphate <=> 3-Phospho-D-glycerate. ATP + 3-Phospho-D-glycerate <=> ADP + 3-Phospho-D-glyceroyl phosphate (R01512, EC 2.7.2.3). Catalysed by phosphoglycerate kinase: A3780_20040.
(8) 3-Phospho-D-glycerate <=> 2-Phospho-D-glycerate. 2-Phospho-D-glycerate <=> 3-Phospho-D-glycerate (R01518, EC 5.4.2.11, 5.4.2.12). Catalysed by 2,3-bisphosphoglycerate-dependent phosphoglycerate mutase: gpmA (A3780_06810); 2,3-bisphosphoglycerate-independent phosphoglycerate mutase: A3780_24085; 2,3-bisphosphoglycerate-dependent phosphoglycerate mutase: A3780_02330.
(9) 2-Phospho-D-glycerate <=> Phosphoenolpyruvate. 2-Phospho-D-glycerate <=> Phosphoenolpyruvate + H2O (R00658, EC 4.2.1.11). Catalysed by enolase 1/2/3: eno (A3780_03410), A3780_11600.
(10) Phosphoenolpyruvate <=> Pyruvate. ATP + Pyruvate <=> ADP + Phosphoenolpyruvate (R00200, EC 2.7.1.40). Catalysed by pyruvate kinase: A3780_09680, A3780_13770.

[Lysine biosynthesis, succinyl-DAP pathway, aspartate => lysine (module M00016, complete in this genome)]
(1) L-Aspartate <=> 4-Phospho-L-aspartate. ATP + L-Aspartate <=> ADP + 4-Phospho-L-aspartate (R00480, EC 2.7.2.4). Catalysed by aspartate kinase: A3780_10865, A3780_26135; bifunctional aspartokinase / homoserine dehydrogenase 1: thrA (A3780_02355); bifunctional aspartokinase / homoserine dehydrogenase 2: metL (A3780_25320).
(2) 4-Phospho-L-aspartate <=> L-Aspartate 4-semialdehyde. L-Aspartate 4-semialdehyde + Orthophosphate + NADP+ <=> 4-Phospho-L-aspartate + NADPH + H+ (R02291, EC 1.2.1.11). Catalysed by aspartate-semialdehyde dehydrogenase: A3780_23110.
(3) L-Aspartate 4-semialdehyde <=> (2S,4S)-4-Hydroxy-2,3,4,5-tetrahydrodipicolinate. L-Aspartate 4-semialdehyde + Pyruvate <=> (2S,4S)-4-Hydroxy-2,3,4,5-tetrahydrodipicolinate + H2O (R10147, EC 4.3.3.7). Catalysed by 4-hydroxy-tetrahydrodipicolinate synthase: A3780_03705, A3780_10490, A3780_16905, A3780_24360.
(4) (2S,4S)-4-Hydroxy-2,3,4,5-tetrahydrodipicolinate <=> 2,3,4,5-Tetrahydrodipicolinate. 2,3,4,5-Tetrahydrodipicolinate + NAD+ + H2O <=> (2S,4S)-4-Hydroxy-2,3,4,5-tetrahydrodipicolinate + NADH + H+ (R04198, EC 1.17.1.8). Catalysed by 4-hydroxy-tetrahydrodipicolinate reductase: A3780_02460. Alternatively: 2,3,4,5-Tetrahydrodipicolinate + NADP+ + H2O <=> (2S,4S)-4-Hydroxy-2,3,4,5-tetrahydrodipicolinate + NADPH + H+ (R04199, EC 1.17.1.8). Catalysed by 4-hydroxy-tetrahydrodipicolinate reductase: A3780_02460.
(5) 2,3,4,5-Tetrahydrodipicolinate <=> N-Succinyl-2-L-amino-6-oxoheptanedioate. Succinyl-CoA + 2,3,4,5-Tetrahydrodipicolinate + H2O <=> CoA + N-Succinyl-2-L-amino-6-oxoheptanedioate (R04365, EC 2.3.1.117). Catalysed by 2,3,4,5-tetrahydropyridine-2,6-dicarboxylate N-succinyltransferase: dapD (A3780_03050).
(6) N-Succinyl-2-L-amino-6-oxoheptanedioate <=> N-Succinyl-LL-2,6-diaminoheptanedioate. N-Succinyl-LL-2,6-diaminoheptanedioate + 2-Oxoglutarate <=> N-Succinyl-2-L-amino-6-oxoheptanedioate + L-Glutamate (R04475, EC 2.6.1.17). Catalysed by acetylornithine/N-succinyldiaminopimelate aminotransferase: argD (A3780_22860).
(7) N-Succinyl-LL-2,6-diaminoheptanedioate <=> LL-2,6-Diaminoheptanedioate. N-Succinyl-LL-2,6-diaminoheptanedioate + H2O <=> Succinate + LL-2,6-Diaminoheptanedioate (R02734, EC 3.5.1.18). Catalysed by succinyl-diaminopimelate desuccinylase: A3780_16870.
(8) LL-2,6-Diaminoheptanedioate <=> meso-2,6-Diaminoheptanedioate (R02735, EC 5.1.1.7). Catalysed by diaminopimelate epimerase: dapF (A3780_25630).
(9) meso-2,6-Diaminoheptanedioate <=> L-Lysine. meso-2,6-Diaminoheptanedioate <=> L-Lysine + CO2 (R00451, EC 4.1.1.20). Catalysed by diaminopimelate decarboxylase: A3780_19520.

[Methionine biosynthesis, aspartate => homoserine => methionine (module M00017, complete in this genome)]
(1) L-Aspartate <=> 4-Phospho-L-aspartate. Reaction R00480 (A3780_10865, A3780_26135, thrA, metL), as in step 1 of module M00016.
(2) 4-Phospho-L-aspartate <=> L-Aspartate 4-semialdehyde. Reaction R02291 (A3780_23110), as in step 2 of module M00016.
(3) L-Aspartate 4-semialdehyde <=> L-Homoserine. L-Homoserine + NAD+ <=> L-Aspartate 4-semialdehyde + NADH + H+ (R01773, EC 1.1.1.3). Catalysed by bifunctional aspartokinase / homoserine dehydrogenase 1: thrA; bifunctional aspartokinase / homoserine dehydrogenase 2: metL. Alternatively: L-Homoserine + NADP+ <=> L-Aspartate 4-semialdehyde + NADPH + H+ (R01775, EC 1.1.1.3). Catalysed by bifunctional aspartokinase / homoserine dehydrogenase 1: thrA; bifunctional aspartokinase / homoserine dehydrogenase 2: metL.
(4) L-Homoserine <=> O-Succinyl-L-homoserine. Succinyl-CoA + L-Homoserine <=> CoA + O-Succinyl-L-homoserine (R01777, EC 2.3.1.46). Catalysed by homoserine O-acetyltransferase/O-succinyltransferase: A3780_12940; homoserine O-succinyltransferase/O-acetyltransferase: A3780_26060.
(5) O-Succinyl-L-homoserine <=> L-Cystathionine. O-Succinyl-L-homoserine + L-Cysteine <=> L-Cystathionine + Succinate (R03260, EC 2.5.1.48). Catalysed by cystathionine gamma-synthase: A3780_25315.
(6) From the product of step 3: L-Homoserine <=> O-Phospho-L-homoserine. ATP + L-Homoserine <=> ADP + O-Phospho-L-homoserine (R01771, EC 2.7.1.39). Catalysed by homoserine kinase: A3780_02360.
(7) O-Phospho-L-homoserine <=> L-Cystathionine. Reaction R13363. No gene is listed for this step.
(8) L-Cystathionine <=> L-Homocysteine. L-Cystathionine + H2O <=> L-Homocysteine + Ammonia + Pyruvate (R01286, EC 4.4.1.13). Catalysed by cysteine-S-conjugate beta-lyase: A3780_21065; cysteine-S-conjugate beta-lyase: A3780_09930.
(9) L-Homocysteine <=> L-Methionine. 5-Methyltetrahydrofolate + L-Homocysteine <=> Tetrahydrofolate + L-Methionine (R00946, EC 2.1.1.13). Catalysed by 5-methyltetrahydrofolate--homocysteine methyltransferase: metH (A3780_26090). Alternatively: 5-Methyltetrahydropteroyltri-L-glutamate + L-Homocysteine <=> Tetrahydropteroyltri-L-glutamate + L-Methionine (R04405, EC 2.1.1.14). Catalysed by 5-methyltetrahydropteroyltriglutamate--homocysteine methyltransferase: A3780_25710.

[Cobalamin biosynthesis, cobyrinate a,c-diamide => cobalamin (module M00122, complete in this genome)]
(1) Cob(II)yrinate a,c diamide <=> Adenosyl cobyrinate a,c diamide. 2 ATP + 2 Cob(II)yrinate a,c diamide + [Reduced NADPH---hemoprotein reductase] <=> 2 Triphosphate + 2 Adenosyl cobyrinate a,c diamide + [Oxidized NADPH---hemoprotein reductase] (R12184, EC 2.5.1.17). Catalysed by cob(I)alamin adenosyltransferase: A3780_12235.
(2) Adenosyl cobyrinate a,c diamide <=> Adenosyl cobyrinate hexaamide. Adenosyl cobyrinate a,c diamide + 4 L-Glutamine + 4 ATP + 4 H2O <=> Adenosyl cobyrinate hexaamide + 4 L-Glutamate + 4 Orthophosphate + 4 ADP (R05225, EC 6.3.5.10). Catalysed by adenosylcobyric acid synthase: A3780_14725.
(3) Adenosyl cobyrinate hexaamide <=> Adenosyl cobinamide. ATP + Adenosyl cobyrinate hexaamide + (R)-1-Aminopropan-2-ol <=> ADP + Orthophosphate + Adenosyl cobinamide (R07302, EC 6.3.1.10). Catalysed by adenosylcobinamide-phosphate synthase: A3780_14800.
(4) Adenosyl cobinamide <=> Adenosyl cobinamide phosphate. Adenosyl cobinamide + ATP <=> Adenosyl cobinamide phosphate + ADP (R05221, EC 2.7.1.156). Catalysed by adenosylcobinamide kinase / adenosylcobinamide-phosphate guanylyltransferase: cobU (A3780_14720). Alternatively: Adenosyl cobinamide + GTP <=> Adenosyl cobinamide phosphate + GDP (R06558, EC 2.7.1.156). Catalysed by adenosylcobinamide kinase / adenosylcobinamide-phosphate guanylyltransferase: cobU.
- Alternative to steps 3-4: Adenosyl cobyrinate hexaamide <=> Adenosyl cobinamide phosphate. Adenosyl cobyrinate hexaamide + D-1-Aminopropan-2-ol O-phosphate + ATP <=> Adenosyl cobinamide phosphate + ADP + Orthophosphate (R06529, EC 6.3.1.10). Catalysed by adenosylcobinamide-phosphate synthase: A3780_14800.
(5) Adenosyl cobinamide phosphate <=> Adenosine-GDP-cobinamide. Adenosyl cobinamide phosphate + GTP <=> Adenosine-GDP-cobinamide + Diphosphate (R05222, EC 2.7.7.62). Catalysed by adenosylcobinamide kinase / adenosylcobinamide-phosphate guanylyltransferase: cobU.
(6) New starting compound: Dimethylbenzimidazole <=> N1-(5-Phospho-alpha-D-ribosyl)-5,6-dimethylbenzimidazole. Nicotinate D-ribonucleotide + Dimethylbenzimidazole <=> Nicotinate + N1-(5-Phospho-alpha-D-ribosyl)-5,6-dimethylbenzimidazole + H+ (R04148, EC 2.4.2.21). Catalysed by nicotinate-nucleotide--dimethylbenzimidazole phosphoribosyltransferase: cobT (A3780_14710).
(7) N1-(5-Phospho-alpha-D-ribosyl)-5,6-dimethylbenzimidazole <=> alpha-Ribazole. N1-(5-Phospho-alpha-D-ribosyl)-5,6-dimethylbenzimidazole + H2O <=> alpha-Ribazole + Orthophosphate (R04594, EC 3.1.3.73). Catalysed by alpha-ribazole phosphatase: A3780_06380.
(8) Adenosine-GDP-cobinamide + alpha-Ribazole <=> Cobamide coenzyme. Cobamide coenzyme + GMP <=> Adenosine-GDP-cobinamide + alpha-Ribazole (R05223, EC 2.7.8.26). Catalysed by adenosylcobinamide-GDP ribazoletransferase: cobS (A3780_14715).

[Pimeloyl-ACP biosynthesis, BioC-BioH pathway, malonyl-ACP => pimeloyl-ACP (module M00572, complete in this genome)]
(1) Malonyl-[acyl-carrier protein] <=> Malonyl-[acp] methyl ester. S-Adenosyl-L-methionine + Malonyl-[acyl-carrier protein] <=> S-Adenosyl-L-homocysteine + Malonyl-[acp] methyl ester (R09543, EC 2.1.1.197). Catalysed by malonyl-CoA O-methyltransferase: A3780_06930.
(2) Malonyl-[acp] methyl ester <=> 3-Ketoglutaryl-[acp] methyl ester. Malonyl-[acp] methyl ester + Malonyl-[acyl-carrier protein] <=> 3-Ketoglutaryl-[acp] methyl ester + CO2 + Acyl-carrier protein (R10115, EC 2.3.1.179, 2.3.1.41). Catalysed by 3-oxoacyl-[acyl-carrier-protein] synthase I: A3780_16110, A3780_23370; 3-oxoacyl-[acyl-carrier-protein] synthase II: A3780_03255, A3780_03810, A3780_08805, A3780_23385.
